SRR9220588.asm1 (Gibbons-Lab/2021_microbiome_course_data): Fatty Acid Degradation
Organism: an organism or community that the file does not name
7 reactions and 10 genes.
The model file names no subsystems; reactions are grouped by the subsystem or pathway that their identifiers have in BiGG, VMH, KEGG or MetaCyc, so a group may be only a fragment of its pathway.

1. Acyl-CoA dehydrogenase (butanoyl-CoA), EC 1.3.1.44, 1.3.1.9, 1.3.99.2
   Crotonoyl-CoA + H+ + NADH => Butanoyl-CoA + NAD+  (cytosol)
   Genes: k141_273_72

2. Acyl-CoA dehydrogenase (hexanoyl-CoA), EC 1.3.1.44
   H+ + Trans-Hex-2-enoyl-CoA + NADH <=> Hexanoyl-CoA (n-C6:0CoA) + NAD+  (cytosol)
   Genes: k141_227_80 or k141_273_72

3. Acyl-CoA dehydrogenase (octanoyl-CoA), EC 1.3.99.3
   NAD+ + Octanoyl-CoA (n-C8:0CoA) <=> H+ + NADH + Trans-Oct-2-enoyl-CoA  (cytosol)
   Genes: k141_227_80 or k141_273_72

4. Fatty acid  CoA ligase  tetradecanoate
   ATP + CoA + Tetradecanoate (n-C14:0) => AMP + Diphosphate + Tetradecanoyl-CoA (n-C14:0CoA)  (cytosol)
   Genes: k141_148_3 or k141_15_17 or k141_165_22 or k141_52_112 or k141_52_6

5. Acyl-CoA dehydrogenase (tetradecanoyl-CoA), EC 1.3.99.3
   NAD+ + Tetradecanoyl-CoA (n-C14:0CoA) <=> H+ + NADH + Trans-Tetradec-2-enoyl-CoA  (cytosol)
   Genes: k141_227_80 or k141_273_72

6. 3 hydroxyacyl CoA dehydratase  3 hydroxybutanoyl CoA
   (S)-3-Hydroxybutanoyl-CoA <=> (R)-3-Hydroxybutyryl-CoA  (cytosol)
   Genes: k141_77_89 or k141_78_91

7. R hydroxy acyl CoA thioesterase  C40
   (R)-3-Hydroxybutyryl-CoA + H2O => (R)-3-Hydroxybutanoate + CoA + H+  (cytosol)
   Genes: k141_217_9